Biosynthesis of amino acids - Cutibacterium acnes TypeIA2 P.acn31
KEGG pathway pax01230
Organism: Cutibacterium acnes TypeIA2 P.acn31 (Prokaryotes > Bacteria > Actinomycetota > Cutibacterium)
The steps and any description are KEGG's general ones. This genome's genes are matched to them by orthology.
Class: Pathway map

## Lysine biosynthesis, succinyl-DAP pathway, aspartate => lysine (module M00016, complete in this genome)
1) L-Aspartate => 4-Phospho-L-aspartate. ATP + L-Aspartate <=> ADP + 4-Phospho-L-aspartate (R00480, EC 2.7.2.4). Catalysed by aspartate kinase: TIA2EST36_10470.
2) 4-Phospho-L-aspartate => L-Aspartate 4-semialdehyde. L-Aspartate 4-semialdehyde + Orthophosphate + NADP+ <=> 4-Phospho-L-aspartate + NADPH + H+ (R02291, EC 1.2.1.11). Catalysed by aspartate-semialdehyde dehydrogenase: TIA2EST36_01590.
3) L-Aspartate 4-semialdehyde => (2S,4S)-4-Hydroxy-2,3,4,5-tetrahydrodipicolinate. L-Aspartate 4-semialdehyde + Pyruvate <=> (2S,4S)-4-Hydroxy-2,3,4,5-tetrahydrodipicolinate + H2O (R10147, EC 4.3.3.7). Catalysed by 4-hydroxy-tetrahydrodipicolinate synthase: TIA2EST36_03215, TIA2EST36_09760.
4) (2S,4S)-4-Hydroxy-2,3,4,5-tetrahydrodipicolinate => 2,3,4,5-Tetrahydrodipicolinate. 2,3,4,5-Tetrahydrodipicolinate + NAD+ + H2O <=> (2S,4S)-4-Hydroxy-2,3,4,5-tetrahydrodipicolinate + NADH + H+ (R04198, EC 1.17.1.8). Catalysed by 4-hydroxy-tetrahydrodipicolinate reductase: TIA2EST36_07365. Alternatively: 2,3,4,5-Tetrahydrodipicolinate + NADP+ + H2O <=> (2S,4S)-4-Hydroxy-2,3,4,5-tetrahydrodipicolinate + NADPH + H+ (R04199, EC 1.17.1.8). Catalysed by 4-hydroxy-tetrahydrodipicolinate reductase: TIA2EST36_07365.
5) 2,3,4,5-Tetrahydrodipicolinate => N-Succinyl-2-L-amino-6-oxoheptanedioate. Succinyl-CoA + 2,3,4,5-Tetrahydrodipicolinate + H2O <=> CoA + N-Succinyl-2-L-amino-6-oxoheptanedioate (R04365, EC 2.3.1.117). Catalysed by 2,3,4,5-tetrahydropyridine-2,6-dicarboxylate N-succinyltransferase: TIA2EST36_03160.
6) N-Succinyl-2-L-amino-6-oxoheptanedioate => N-Succinyl-LL-2,6-diaminoheptanedioate. N-Succinyl-LL-2,6-diaminoheptanedioate + 2-Oxoglutarate <=> N-Succinyl-2-L-amino-6-oxoheptanedioate + L-Glutamate (R04475, EC 2.6.1.17). Catalysed by acetylornithine/N-succinyldiaminopimelate aminotransferase: TIA2EST36_06700.
7) N-Succinyl-LL-2,6-diaminoheptanedioate => LL-2,6-Diaminoheptanedioate. N-Succinyl-LL-2,6-diaminoheptanedioate + H2O <=> Succinate + LL-2,6-Diaminoheptanedioate (R02734, EC 3.5.1.18). Catalysed by succinyl-diaminopimelate desuccinylase: TIA2EST36_03185.
8) LL-2,6-Diaminoheptanedioate <=> meso-2,6-Diaminoheptanedioate (R02735, EC 5.1.1.7). Catalysed by diaminopimelate epimerase: dapF (TIA2EST36_05040).
9) meso-2,6-Diaminoheptanedioate => L-Lysine. meso-2,6-Diaminoheptanedioate <=> L-Lysine + CO2 (R00451, EC 4.1.1.20). Catalysed by diaminopimelate decarboxylase: TIA2EST36_06235.

## Histidine biosynthesis, PRPP => histidine (module M00026, complete in this genome)
1) 5-Phospho-alpha-D-ribose 1-diphosphate => 1-(5-Phospho-D-ribosyl)-ATP. 1-(5-Phospho-D-ribosyl)-ATP + Diphosphate <=> ATP + 5-Phospho-alpha-D-ribose 1-diphosphate (R01071, EC 2.4.2.17). Catalysed by ATP phosphoribosyltransferase: hisG (TIA2EST36_07040).
2) 1-(5-Phospho-D-ribosyl)-ATP => Phosphoribosyl-AMP. 1-(5-Phospho-D-ribosyl)-ATP + H2O <=> Phosphoribosyl-AMP + Diphosphate (R04035, EC 3.6.1.31). Catalysed by phosphoribosyl-ATP pyrophosphohydrolase: hisE (TIA2EST36_07045).
3) Phosphoribosyl-AMP => 5-(5-Phospho-D-ribosylaminoformimino)-1-(5-phosphoribosyl)-imidazole-4-carboxamide. Phosphoribosyl-AMP + H2O <=> 5-(5-Phospho-D-ribosylaminoformimino)-1-(5-phosphoribosyl)-imidazole-4-carboxamide (R04037, EC 3.5.4.19). Catalysed by phosphoribosyl-AMP cyclohydrolase: hisI (TIA2EST36_05565).
4) 5-(5-Phospho-D-ribosylaminoformimino)-1-(5-phosphoribosyl)-imidazole-4-carboxamide <=> N-(5'-Phospho-D-1'-ribulosylformimino)-5-amino-1-(5''-phospho-D-ribosyl)-4-imidazolecarboxamide (R04640, EC 5.3.1.16). Catalysed by phosphoribosyl isomerase A: TIA2EST36_05710.
5) N-(5'-Phospho-D-1'-ribulosylformimino)-5-amino-1-(5''-phospho-D-ribosyl)-4-imidazolecarboxamide => D-erythro-1-(Imidazol-4-yl)glycerol 3-phosphate. N-(5'-Phospho-D-1'-ribulosylformimino)-5-amino-1-(5''-phospho-D-ribosyl)-4-imidazolecarboxamide + L-Glutamine <=> D-erythro-1-(Imidazol-4-yl)glycerol 3-phosphate + 1-(5'-Phosphoribosyl)-5-amino-4-imidazolecarboxamide + L-Glutamate (R04558, EC 4.3.2.10). Catalysed by imidazole glycerol-phosphate synthase subunit HisF: TIA2EST36_06845; imidazole glycerol-phosphate synthase subunit HisH: TIA2EST36_05705.
6) D-erythro-1-(Imidazol-4-yl)glycerol 3-phosphate => 3-(Imidazol-4-yl)-2-oxopropyl phosphate. D-erythro-1-(Imidazol-4-yl)glycerol 3-phosphate <=> 3-(Imidazol-4-yl)-2-oxopropyl phosphate + H2O (R03457, EC 4.2.1.19). Catalysed by imidazoleglycerol-phosphate dehydratase: TIA2EST36_05700.
7) 3-(Imidazol-4-yl)-2-oxopropyl phosphate => L-Histidinol phosphate. L-Histidinol phosphate + 2-Oxoglutarate <=> 3-(Imidazol-4-yl)-2-oxopropyl phosphate + L-Glutamate (R03243, EC 2.6.1.9). Catalysed by histidinol-phosphate aminotransferase: TIA2EST36_00165, TIA2EST36_05695.
8) L-Histidinol phosphate => L-Histidinol. L-Histidinol phosphate + H2O <=> L-Histidinol + Orthophosphate (R03013, EC 3.1.3.15). Catalysed by histidinol-phosphatase: TIA2EST36_06300.
9) L-Histidinol => L-Histidinal. L-Histidinol + NAD+ <=> L-Histidinal + NADH + H+ (R03012, EC 1.1.1.23). Catalysed by histidinol dehydrogenase: hisD (TIA2EST36_05690).
10) L-Histidinal => L-Histidine. L-Histidinal + H2O + NAD+ <=> L-Histidine + NADH + H+ (R01163, EC 1.1.1.23). Catalysed by histidinol dehydrogenase: hisD.

## Glycolysis, core module involving three-carbon compounds (module M00002, complete in this genome)
1) Glycerone phosphate <=> D-Glyceraldehyde 3-phosphate. D-Glyceraldehyde 3-phosphate <=> Glycerone phosphate (R01015, EC 5.3.1.1). Catalysed by triosephosphate isomerase (TIM): tpiA (TIA2EST36_04085).
2) D-Glyceraldehyde 3-phosphate <=> 3-Phospho-D-glyceroyl phosphate. D-Glyceraldehyde 3-phosphate + Orthophosphate + NAD+ <=> 3-Phospho-D-glyceroyl phosphate + NADH + H+ (R01061, EC 1.2.1.12). Catalysed by glyceraldehyde 3-phosphate dehydrogenase (phosphorylating): TIA2EST36_04075.
3) 3-Phospho-D-glyceroyl phosphate <=> 3-Phospho-D-glycerate. ATP + 3-Phospho-D-glycerate <=> ADP + 3-Phospho-D-glyceroyl phosphate (R01512, EC 2.7.2.3). Catalysed by phosphoglycerate kinase: TIA2EST36_04080.
4) 3-Phospho-D-glycerate <=> 2-Phospho-D-glycerate. 2-Phospho-D-glycerate <=> 3-Phospho-D-glycerate (R01518, EC 5.4.2.11). Catalysed by 2,3-bisphosphoglycerate-dependent phosphoglycerate mutase: TIA2EST36_01810, TIA2EST36_04045.
5) 2-Phospho-D-glycerate <=> Phosphoenolpyruvate. 2-Phospho-D-glycerate <=> Phosphoenolpyruvate + H2O (R00658, EC 4.2.1.11). Catalysed by enolase 1/2/3: eno (TIA2EST36_02705).
6) Phosphoenolpyruvate => Pyruvate. ATP + Pyruvate <=> ADP + Phosphoenolpyruvate (R00200, EC 2.7.1.40). Catalysed by pyruvate kinase: TIA2EST36_03855.

## Threonine biosynthesis, aspartate => homoserine => threonine (module M00018, complete in this genome)
1) L-Aspartate => 4-Phospho-L-aspartate. Reaction R00480 (TIA2EST36_10470), as in step 1 of module M00016.
2) 4-Phospho-L-aspartate => L-Aspartate 4-semialdehyde. Reaction R02291 (TIA2EST36_01590), as in step 2 of module M00016.
3) L-Aspartate 4-semialdehyde => L-Homoserine. L-Homoserine + NAD+ <=> L-Aspartate 4-semialdehyde + NADH + H+ (R01773, EC 1.1.1.3). Catalysed by homoserine dehydrogenase: TIA2EST36_06230. Alternatively: L-Homoserine + NADP+ <=> L-Aspartate 4-semialdehyde + NADPH + H+ (R01775, EC 1.1.1.3). Catalysed by homoserine dehydrogenase: TIA2EST36_06230.
4) L-Homoserine => O-Phospho-L-homoserine. ATP + L-Homoserine <=> ADP + O-Phospho-L-homoserine (R01771, EC 2.7.1.39). Catalysed by homoserine kinase: TIA2EST36_06220.
5) O-Phospho-L-homoserine => L-Threonine. O-Phospho-L-homoserine + H2O <=> L-Threonine + Orthophosphate (R01466, EC 4.2.3.1). Catalysed by threonine synthase: TIA2EST36_06225.

## Ornithine biosynthesis, glutamate => ornithine (module M00028, complete in this genome)
1) L-Glutamate => N-Acetyl-L-glutamate. Acetyl-CoA + L-Glutamate <=> CoA + N-Acetyl-L-glutamate (R00259, EC 2.3.1.1). Catalysed by glutamate N-acetyltransferase / amino-acid N-acetyltransferase: TIA2EST36_06710.
2) N-Acetyl-L-glutamate => N-Acetyl-L-glutamate 5-phosphate. ATP + N-Acetyl-L-glutamate <=> ADP + N-Acetyl-L-glutamate 5-phosphate (R02649, EC 2.7.2.8). Catalysed by acetylglutamate kinase: TIA2EST36_06705.
3) N-Acetyl-L-glutamate 5-phosphate => N-Acetyl-L-glutamate 5-semialdehyde. N-Acetyl-L-glutamate 5-semialdehyde + Orthophosphate + NADP+ <=> N-Acetyl-L-glutamate 5-phosphate + NADPH + H+ (R03443, EC 1.2.1.38). Catalysed by N-acetyl-gamma-glutamyl-phosphate reductase: TIA2EST36_06715.
4) N-Acetyl-L-glutamate 5-semialdehyde => N-Acetylornithine. N-Acetylornithine + 2-Oxoglutarate <=> N-Acetyl-L-glutamate 5-semialdehyde + L-Glutamate (R02283, EC 2.6.1.11). Catalysed by acetylornithine/N-succinyldiaminopimelate aminotransferase: TIA2EST36_06700.
5) N-Acetylornithine => L-Ornithine. N-Acetylornithine + L-Glutamate <=> L-Ornithine + N-Acetyl-L-glutamate (R02282, EC 2.3.1.35). Catalysed by glutamate N-acetyltransferase / amino-acid N-acetyltransferase: TIA2EST36_06710.

## Pentose phosphate pathway, non-oxidative phase, fructose-6P => ribose-5P (module M00007, complete in this genome)
1) D-Fructose 6-phosphate + D-Glyceraldehyde 3-phosphate <=> D-Erythrose 4-phosphate + D-Xylulose 5-phosphate (R01067, EC 2.2.1.1). Catalysed by transketolase: TIA2EST36_11340.
2) D-Erythrose 4-phosphate + D-Fructose 6-phosphate <=> Sedoheptulose 7-phosphate + D-Glyceraldehyde 3-phosphate. Sedoheptulose 7-phosphate + D-Glyceraldehyde 3-phosphate <=> D-Erythrose 4-phosphate + D-Fructose 6-phosphate (R08575, EC 2.2.1.2). Catalysed by transaldolase: TIA2EST36_02220.
3) Sedoheptulose 7-phosphate + D-Glyceraldehyde 3-phosphate <=> D-Ribose 5-phosphate + D-Xylulose 5-phosphate (R01641, EC 2.2.1.1). Catalysed by transketolase: TIA2EST36_11340.
4) D-Xylulose 5-phosphate <=> D-Ribulose 5-phosphate. D-Ribulose 5-phosphate <=> D-Xylulose 5-phosphate (R01529, EC 5.1.3.1). Catalysed by ribulose-phosphate 3-epimerase: TIA2EST36_05935.
5) D-Ribulose 5-phosphate <=> D-Ribose 5-phosphate. D-Ribose 5-phosphate <=> D-Ribulose 5-phosphate (R01056, EC 5.3.1.6). Catalysed by ribose 5-phosphate isomerase B: TIA2EST36_07945, TIA2EST36_11370.

## Serine biosynthesis, glycerate-3P => serine (module M00020, complete in this genome)
1) 3-Phospho-D-glycerate <=> 3-Phosphonooxypyruvate. 3-Phospho-D-glycerate + NAD+ <=> 3-Phosphonooxypyruvate + NADH + H+ (R01513, EC 1.1.1.95). Catalysed by D-3-phosphoglycerate dehydrogenase / 2-oxoglutarate reductase: TIA2EST36_06305.
2) 3-Phosphonooxypyruvate <=> O-Phospho-L-serine. O-Phospho-L-serine + 2-Oxoglutarate <=> 3-Phosphonooxypyruvate + L-Glutamate (R04173, EC 2.6.1.52). Catalysed by phosphoserine aminotransferase: TIA2EST36_02380.
3) O-Phospho-L-serine => L-Serine. O-Phospho-L-serine + H2O <=> L-Serine + Orthophosphate (R00582, EC 3.1.3.3). Catalysed by phosphoserine phosphatase: TIA2EST36_10015.

## Citrate cycle, first carbon oxidation, oxaloacetate => 2-oxoglutarate (module M00010, complete in this genome)
1) Oxaloacetate + Acetyl-CoA => Citrate. Citrate + CoA <=> Acetyl-CoA + H2O + Oxaloacetate (R00351, EC 2.3.3.1). Catalysed by citrate synthase: TIA2EST36_07070, TIA2EST36_11115.
2) Citrate => Isocitrate. Citrate <=> cis-Aconitate + H2O (R01325, EC 4.2.1.3). Catalysed by aconitate hydratase: TIA2EST36_05250. Then: Isocitrate <=> cis-Aconitate + H2O (R01900, EC 4.2.1.3). Catalysed by aconitate hydratase: TIA2EST36_05250. Alternatively: Citrate <=> Isocitrate (R01324, EC 4.2.1.3). Catalysed by aconitate hydratase: TIA2EST36_05250.
3) Isocitrate => 2-Oxoglutarate. Isocitrate + NADP+ <=> Oxalosuccinate + NADPH + H+ (R01899, EC 1.1.1.42). Catalysed by isocitrate dehydrogenase: TIA2EST36_08520. Then: Oxalosuccinate <=> 2-Oxoglutarate + CO2 (R00268, EC 1.1.1.42). Catalysed by isocitrate dehydrogenase: TIA2EST36_08520. Alternatively: Isocitrate + NADP+ <=> 2-Oxoglutarate + CO2 + NADPH + H+ (R00267, EC 1.1.1.42). Catalysed by isocitrate dehydrogenase: TIA2EST36_08520.

## Proline biosynthesis, glutamate => proline (module M00015, complete in this genome)
1) L-Glutamate => L-Glutamyl 5-phosphate. ATP + L-Glutamate <=> ADP + L-Glutamyl 5-phosphate (R00239, EC 2.7.2.11). Catalysed by glutamate 5-kinase: TIA2EST36_04160.
2) L-Glutamyl 5-phosphate => L-Glutamate 5-semialdehyde. L-Glutamate 5-semialdehyde + Orthophosphate + NADP+ <=> L-Glutamyl 5-phosphate + NADPH + H+ (R03313, EC 1.2.1.41). Catalysed by glutamate-5-semialdehyde dehydrogenase: TIA2EST36_04165.
3) L-Glutamate 5-semialdehyde => (S)-1-Pyrroline-5-carboxylate. L-Glutamate 5-semialdehyde <=> (S)-1-Pyrroline-5-carboxylate + H2O (R03314). Non-enzymatic.
4) (S)-1-Pyrroline-5-carboxylate => L-Proline. L-Proline + NADP+ <=> (S)-1-Pyrroline-5-carboxylate + NADPH + H+ (R01251, EC 1.5.1.2). Catalysed by pyrroline-5-carboxylate reductase: TIA2EST36_01595.

## Arginine biosynthesis, ornithine => arginine (module M00844, complete in this genome)
1) Carbamoyl phosphate + L-Ornithine => L-Citrulline. Carbamoyl phosphate + L-Ornithine <=> Orthophosphate + L-Citrulline (R01398, EC 2.1.3.3). Catalysed by ornithine carbamoyltransferase: TIA2EST36_02905.
2) L-Citrulline + L-Aspartate => N-(L-Arginino)succinate. ATP + L-Citrulline + L-Aspartate <=> AMP + Diphosphate + N-(L-Arginino)succinate (R01954, EC 6.3.4.5). Catalysed by argininosuccinate synthase: TIA2EST36_10725.
3) N-(L-Arginino)succinate => L-Arginine + Fumarate. N-(L-Arginino)succinate <=> Fumarate + L-Arginine (R01086, EC 4.3.2.1). Catalysed by argininosuccinate lyase: TIA2EST36_06695.

## Cysteine biosynthesis, serine => cysteine (module M00021, complete in this genome)
1) L-Serine => O-Acetyl-L-serine. L-Serine + Acetyl-CoA <=> O-Acetyl-L-serine + CoA (R00586, EC 2.3.1.30). Catalysed by serine O-acetyltransferase: TIA2EST36_08650.
2) O-Acetyl-L-serine + Hydrogen sulfide => L-Cysteine. O-Acetyl-L-serine + Hydrogen sulfide <=> L-Cysteine + Acetate (R00897, EC 2.5.1.47). Catalysed by cysteine synthase: TIA2EST36_04760.

## Valine/isoleucine biosynthesis, pyruvate => valine / 2-oxobutanoate => isoleucine (module M00019, partly present)
1) Pyruvate => (S)-2-Acetolactate. (S)-2-Acetolactate + CO2 <=> 2 Pyruvate (R00226, EC 2.2.1.6). Catalysed by acetolactate synthase I/III small subunit: TIA2EST36_06830.
2) (S)-2-Acetolactate <=> 3-Hydroxy-3-methyl-2-oxobutanoic acid (R05071, EC 1.1.1.86). Catalysed by ketol-acid reductoisomerase: TIA2EST36_06825.
3) 3-Hydroxy-3-methyl-2-oxobutanoic acid => (R)-2,3-Dihydroxy-3-methylbutanoate. (R)-2,3-Dihydroxy-3-methylbutanoate + NADP+ <=> 3-Hydroxy-3-methyl-2-oxobutanoic acid + NADPH + H+ (R04440, EC 1.1.1.86). Catalysed by ketol-acid reductoisomerase: TIA2EST36_06825.
* Alternative to steps 2-3: (S)-2-Acetolactate => (R)-2,3-Dihydroxy-3-methylbutanoate. (R)-2,3-Dihydroxy-3-methylbutanoate + NADP+ <=> (S)-2-Acetolactate + NADPH + H+ (R04439, EC 1.1.1.86). Catalysed by ketol-acid reductoisomerase: TIA2EST36_06825.
4) (R)-2,3-Dihydroxy-3-methylbutanoate => 3-Methyl-2-oxobutanoic acid. Reaction R04441. No gene is listed for this step.
5) 3-Methyl-2-oxobutanoic acid <=> L-Valine. L-Valine + 2-Oxoglutarate <=> 3-Methyl-2-oxobutanoic acid + L-Glutamate (R01214, EC 2.6.1.42). Catalysed by branched-chain amino acid aminotransferase: TIA2EST36_06805.
6) New starting compound: 2-Oxobutanoate => (S)-2-Aceto-2-hydroxybutanoate. Pyruvate + 2-Oxobutanoate <=> (S)-2-Aceto-2-hydroxybutanoate + CO2 (R08648, EC 2.2.1.6). Catalysed by acetolactate synthase I/III small subunit: TIA2EST36_06830.
7) (S)-2-Aceto-2-hydroxybutanoate <=> (R)-3-Hydroxy-3-methyl-2-oxopentanoate (R05069, EC 1.1.1.86). Catalysed by ketol-acid reductoisomerase: TIA2EST36_06825.
8) (R)-3-Hydroxy-3-methyl-2-oxopentanoate => (R)-2,3-Dihydroxy-3-methylpentanoate. (R)-2,3-Dihydroxy-3-methylpentanoate + NADP+ <=> (R)-3-Hydroxy-3-methyl-2-oxopentanoate + NADPH + H+ (R05068, EC 1.1.1.86). Catalysed by ketol-acid reductoisomerase: TIA2EST36_06825.
9) (R)-2,3-Dihydroxy-3-methylpentanoate => (S)-3-Methyl-2-oxopentanoic acid. Reaction R05070. No gene is listed for this step.
10) (S)-3-Methyl-2-oxopentanoic acid <=> L-Isoleucine. L-Isoleucine + 2-Oxoglutarate <=> (S)-3-Methyl-2-oxopentanoic acid + L-Glutamate (R02199, EC 2.6.1.42). Catalysed by branched-chain amino acid aminotransferase: TIA2EST36_06805.

## Shikimate pathway, phosphoenolpyruvate + erythrose-4P => chorismate (module M00022, partly present)
1) Phosphoenolpyruvate + D-Erythrose 4-phosphate => 2-Dehydro-3-deoxy-D-arabino-heptonate 7-phosphate. Phosphoenolpyruvate + D-Erythrose 4-phosphate + H2O <=> 2-Dehydro-3-deoxy-D-arabino-heptonate 7-phosphate + Orthophosphate (R01826, EC 2.5.1.54). Catalysed by 3-deoxy-7-phosphoheptulonate synthase: TIA2EST36_03645.
2) 2-Dehydro-3-deoxy-D-arabino-heptonate 7-phosphate => 3-Dehydroquinate. 2-Dehydro-3-deoxy-D-arabino-heptonate 7-phosphate <=> 3-Dehydroquinate + Orthophosphate (R03083, EC 4.2.3.4). Catalysed by 3-dehydroquinate synthase: TIA2EST36_05855.
3) 3-Dehydroquinate => 3-Dehydroshikimate. 3-Dehydroquinate <=> 3-Dehydroshikimate + H2O (R03084, EC 4.2.1.10). Catalysed by 3-dehydroquinate dehydratase II: TIA2EST36_08255.
4) 3-Dehydroshikimate => Shikimate. Reaction R02413. No gene is listed for this step.
5) Shikimate => Shikimate 3-phosphate. ATP + Shikimate <=> ADP + Shikimate 3-phosphate (R02412, EC 2.7.1.71). Catalysed by shikimate kinase: TIA2EST36_05850.
6) Shikimate 3-phosphate => 5-O-(1-Carboxyvinyl)-3-phosphoshikimate. Phosphoenolpyruvate + Shikimate 3-phosphate <=> Orthophosphate + 5-O-(1-Carboxyvinyl)-3-phosphoshikimate (R03460, EC 2.5.1.19). Catalysed by 3-phosphoshikimate 1-carboxyvinyltransferase: TIA2EST36_06285.
7) 5-O-(1-Carboxyvinyl)-3-phosphoshikimate => Chorismate. 5-O-(1-Carboxyvinyl)-3-phosphoshikimate <=> Chorismate + Orthophosphate (R01714, EC 4.2.3.5). Catalysed by chorismate synthase: TIA2EST36_05845.

## Tryptophan biosynthesis, chorismate => tryptophan (module M00023, partly present)
1) Chorismate => Anthranilate. Reaction R00985 or R00986. No gene is listed for this step.
2) Anthranilate => N-(5-Phospho-D-ribosyl)anthranilate. Reaction R01073. No gene is listed for this step.
3) N-(5-Phospho-D-ribosyl)anthranilate <=> 1-(2-Carboxyphenylamino)-1-deoxy-D-ribulose 5-phosphate (R03509, EC 5.3.1.24). Catalysed by phosphoribosyl isomerase A: TIA2EST36_05710.
4) 1-(2-Carboxyphenylamino)-1-deoxy-D-ribulose 5-phosphate => Indoleglycerol phosphate. 1-(2-Carboxyphenylamino)-1-deoxy-D-ribulose 5-phosphate <=> Indoleglycerol phosphate + CO2 + H2O (R03508, EC 4.1.1.48). Catalysed by indole-3-glycerol phosphate synthase: TIA2EST36_05585.
5) Indoleglycerol phosphate => L-Tryptophan. L-Serine + Indoleglycerol phosphate <=> L-Tryptophan + D-Glyceraldehyde 3-phosphate + H2O (R02722, EC 4.2.1.20). Catalysed by tryptophan synthase alpha chain: TIA2EST36_05595; tryptophan synthase beta chain: TIA2EST36_05590.

## Tyrosine biosynthesis, chorismate => HPP => tyrosine (module M00025, partly present)
1) Chorismate <=> Prephenate (R01715, EC 5.4.99.5). Catalysed by chorismate mutase: TIA2EST36_08655.
2) Prephenate => 3-(4-Hydroxyphenyl)pyruvate. Prephenate + NAD+ <=> 3-(4-Hydroxyphenyl)pyruvate + CO2 + NADH + H+ (R01728, EC 1.3.1.12). Catalysed by prephenate dehydrogenase: TIA2EST36_05985.
3) 3-(4-Hydroxyphenyl)pyruvate => L-Tyrosine. L-Tyrosine + 2-Oxoglutarate <=> 3-(4-Hydroxyphenyl)pyruvate + L-Glutamate (R00734, EC 2.6.1.9). Catalysed by histidinol-phosphate aminotransferase: TIA2EST36_00165, TIA2EST36_05695.

## Cysteine biosynthesis, methionine => cysteine (module M00609, partly present)
1) L-Methionine => S-Adenosyl-L-methionine. Orthophosphate + Diphosphate + S-Adenosyl-L-methionine <=> ATP + L-Methionine + H2O (R00177, EC 2.5.1.6). Catalysed by S-adenosylmethionine synthetase: TIA2EST36_05905.
2) S-Adenosyl-L-methionine => S-Adenosyl-L-homocysteine. Reaction R10404. No gene is listed for this step.
3) S-Adenosyl-L-homocysteine => S-Ribosyl-L-homocysteine. S-Adenosyl-L-homocysteine + H2O <=> S-Ribosyl-L-homocysteine + Adenine (R00194, EC 3.2.2.9). Catalysed by adenosylhomocysteine nucleosidase: TIA2EST36_05400.
4) S-Ribosyl-L-homocysteine => L-Homocysteine. S-Ribosyl-L-homocysteine <=> (S)-4,5-Dihydroxypentane-2,3-dione + L-Homocysteine (R01291, EC 4.4.1.21). Catalysed by S-ribosylhomocysteine lyase: TIA2EST36_02200.
5) L-Homocysteine => L-Cystathionine. Reaction R10305. No gene is listed for this step.
6) L-Cystathionine => L-Cysteine. Reaction R01001. No gene is listed for this step.

## Formaldehyde assimilation, ribulose monophosphate pathway (module M00345, partly present)
1) D-Ribulose 5-phosphate + Formaldehyde <=> D-arabino-Hex-3-ulose 6-phosphate. Reaction R05338. No gene is listed for this step.
2) D-arabino-Hex-3-ulose 6-phosphate <=> D-Fructose 6-phosphate. Reaction R05339. No gene is listed for this step.
3) D-Fructose 6-phosphate <=> D-Fructose 1,6-bisphosphate. ATP + D-Fructose 6-phosphate <=> ADP + D-Fructose 1,6-bisphosphate (R00756, EC 2.7.1.11). Catalysed by 6-phosphofructokinase 1: TIA2EST36_11085; 6-phosphofructokinase 2: TIA2EST36_00735; ATP-dependent phosphofructokinase / diphosphate-dependent phosphofructokinase: TIA2EST36_00455.
4) D-Fructose 1,6-bisphosphate <=> D-Glyceraldehyde 3-phosphate. D-Fructose 1,6-bisphosphate <=> Glycerone phosphate + D-Glyceraldehyde 3-phosphate (R01068, EC 4.1.2.13). Catalysed by fructose-bisphosphate aldolase, class I: TIA2EST36_09885; fructose-bisphosphate aldolase, class II: TIA2EST36_09820.

## Further reactions
* (R)-2-Methylmalate => 2-Methylmaleate. (R)-2-Methylmalate <=> 2-Methylmaleate + H2O (R03896, EC 4.2.1.35). Catalysed by 3-isopropylmalate/(R)-2-methylmalate dehydratase large subunit: TIA2EST36_06775.
* 2-Methylmaleate => D-erythro-3-Methylmalate. 2-Methylmaleate + H2O <=> D-erythro-3-Methylmalate (R03898, EC 4.2.1.35). Catalysed by 3-isopropylmalate/(R)-2-methylmalate dehydratase large subunit: TIA2EST36_06775.
* Phenylpyruvate => L-Phenylalanine. L-Phenylalanine + 2-Oxoglutarate <=> Phenylpyruvate + L-Glutamate (R00694, EC 2.6.1.9). Catalysed by histidinol-phosphate aminotransferase: TIA2EST36_00165, TIA2EST36_05695.
* D-Ribose 5-phosphate => 5-Phospho-alpha-D-ribose 1-diphosphate. ATP + D-Ribose 5-phosphate <=> AMP + 5-Phospho-alpha-D-ribose 1-diphosphate (R01049, EC 2.7.6.1). Catalysed by ribose-phosphate pyrophosphokinase: TIA2EST36_02630.
* 3-Methyl-2-oxobutanoic acid => alpha-Isopropylmalate. alpha-Isopropylmalate + CoA <=> Acetyl-CoA + 3-Methyl-2-oxobutanoic acid + H2O (R01213, EC 2.3.3.13). Catalysed by 2-isopropylmalate synthase: TIA2EST36_04645.
* alpha-Isopropylmalate => (2R,3S)-3-Isopropylmalate. (2R,3S)-3-Isopropylmalate <=> alpha-Isopropylmalate (R10170, EC 4.2.1.33). Catalysed by 3-isopropylmalate/(R)-2-methylmalate dehydratase large subunit: TIA2EST36_06775.
* L-Glutamate => L-Glutamine. ATP + L-Glutamate + Ammonia <=> ADP + Orthophosphate + L-Glutamine (R00253, EC 6.3.1.2). Catalysed by glutamine synthetase: TIA2EST36_03325, TIA2EST36_03360.
* L-Glutamine => L-Glutamate. 2 L-Glutamate + NADP+ <=> L-Glutamine + 2-Oxoglutarate + NADPH + H+ (R00114, EC 1.4.1.13). Catalysed by glutamate synthase (NADPH) large chain: TIA2EST36_05605; glutamate synthase (NADPH) small chain: TIA2EST36_05610.
* Glycine <=> L-Serine. 5,10-Methylenetetrahydrofolate + Glycine + H2O <=> Tetrahydrofolate + L-Serine (R00945, EC 2.1.2.1). Catalysed by glycine hydroxymethyltransferase: TIA2EST36_01835.
* L-Serine => Pyruvate. L-Serine <=> Pyruvate + Ammonia (R00220, EC 4.3.1.17). Catalysed by L-serine dehydratase: TIA2EST36_01935.
* (S)-1-Pyrroline-5-carboxylate => L-Proline. L-Proline + NAD+ <=> (S)-1-Pyrroline-5-carboxylate + NADH + H+ (R01248, EC 1.5.1.2). Catalysed by pyrroline-5-carboxylate reductase: TIA2EST36_01595.
* O-Phospho-L-serine => L-Cysteine. O-Phospho-L-serine + Hydrogen sulfide <=> L-Cysteine + Orthophosphate (R07274, EC 2.5.1.47). Catalysed by cysteine synthase: TIA2EST36_04760.
* L-Histidinol => L-Histidine. L-Histidinol + 2 NAD+ + H2O <=> L-Histidine + 2 NADH + 2 H+ (R01158, EC 1.1.1.23). Catalysed by histidinol dehydrogenase: hisD.
* L-Leucine <=> 4-Methyl-2-oxopentanoate. L-Leucine + 2-Oxoglutarate <=> 4-Methyl-2-oxopentanoate + L-Glutamate (R01090, EC 2.6.1.42). Catalysed by branched-chain amino acid aminotransferase: TIA2EST36_06805.

## Modules complete in this genome
* Serine biosynthesis, glycerate-3P => serine (M00020)
* Cysteine biosynthesis, serine => cysteine (M00021)
* Histidine biosynthesis, PRPP => histidine (M00026)
* Ornithine biosynthesis, glutamate => ornithine (M00028)
* Citrate cycle, first carbon oxidation, oxaloacetate => 2-oxoglutarate (M00010)
* Glycolysis, core module involving three-carbon compounds (M00002)
* PRPP biosynthesis, ribose-5P => PRPP (M00005)
* Pentose phosphate pathway, non-oxidative phase, fructose-6P => ribose-5P (M00007)
* Proline biosynthesis, glutamate => proline (M00015)
* Lysine biosynthesis, succinyl-DAP pathway, aspartate => lysine (M00016)
* Threonine biosynthesis, aspartate => homoserine => threonine (M00018)
* Arginine biosynthesis, ornithine => arginine (M00844)
